Glyoxylate and dicarboxylate metabolism in an organism or community that the file does not name
Subsystem of GEM_ADVE_OB3b_pMMO_UT (junwony/OB3b_GEM), a genome-scale metabolic model of an organism or community that the file does not name. It holds 16 reactions and 20 genes.
The model file names no subsystems; reactions are grouped by the subsystem or pathway that their identifiers have in BiGG, VMH, KEGG or MetaCyc, so a group may be only a fragment of its pathway.

- NADPH + H+ + Acetoacetyl-CoA -> NADP + (R)-3-Hydroxybutanoyl-CoA in the cytosol. (R)-3-Hydroxybutanoyl-CoA:NADP+ oxidoreductase (EC 1.1.1.36), encoded by ADVE02_v2_10866 or ADVE02_v2_11389.
- 2 H2O2 -> 2 H2O + O2 in the cytosol. hydrogen-peroxide:hydrogen-peroxide oxidoreductase (EC 1.11.1.21, 1.11.1.6), encoded by ADVE02_v2_13065.
- 2 L-Glutamate + 2 Oxidizedferredoxin <-> 2-Oxoglutarate + L-Glutamine + 2 H+ + 2 Reducedferredoxin in the cytosol. L-Glutamate:ferredoxin oxidoreductase (transaminating) (EC 1.4.7.1), encoded by ADVE02_v2_14038.
- NAD + Formate -> NADH + CO2 in the cytosol. Formate:NAD+ oxidoreductase (EC 1.17.1.9, 1.2.1.2), encoded by ADVE02_v2_11632.
- H2O + 2-Phosphoglycolate -> Phosphate + Glycolate in the cytosol. 2-Phosphoglycolate phosphohydrolase (EC 3.1.3.18), encoded by ADVE02_v2_12152.
- NADP + Glycolate <-> NADPH + Glyoxalate + H+ in the cytosol. Glycolate:NADP+ oxidoreductase (EC 1.1.1.26, 1.1.1.79), encoded by ADVE02_v2_14254 and ADVE02_v2_14255 and ADVE02_v2_14256 and ADVE02_v2_13737.
- NAD + Glycolate <-> NADH + Glyoxalate + H+ in the cytosol. Glycolate:NAD+ oxidoreductase (EC 1.1.99.14, 1.1.1.29, 1.1.1.26), encoded by ADVE02_v2_14254 and ADVE02_v2_14255 and ADVE02_v2_14256 and ADVE02_v2_13737.
- H2O + NAD + Glyoxalate <-> NADH + 2 H+ + Oxalate in the cytosol. aldehyde dehydrogenase (glyoxylate, NAD), encoded by ADVE02_v2_12734 and ADVE02_v2_12055.
- Malyl-CoA <-> Acetyl-CoA + Glyoxalate in the cytosol. (3S)-3-carboxy-3-hydroxypropanoyl-CoA glyoxylate-lyase (acetyl-CoA-forming) (EC 4.1.3.24), encoded by ADVE02_v2_11719 or ADVE02_v2_12560.
- Glyoxalate + H+ + Propionyl-CoA <-> L-erythro-3-Methylmalyl-CoA in the cytosol. L-erythro-3-Methylmalyl-CoA glyoxylate-lyase (propanoyl-CoA-forming) (EC 4.1.3.24), encoded by ADVE02_v2_11719 or ADVE02_v2_12560.
- L-erythro-3-Methylmalyl-CoA <-> H2O + Mesaconyl-CoA in the cytosol. rxn03440 (EC 4.2.1.148), encoded by ADVE02_v2_14344.
- H2O + NAD + Glycolaldehyde <-> NADH + 2 H+ + Glycolate in the cytosol. glycolaldehyde:NAD+ oxidoreductase (EC 1.2.1.21), encoded by ADVE02_v2_12055 or ADVE02_v2_12734.
- ATP + CoA + L-Malate <-> ADP + Phosphate + Malyl-CoA in the cytosol. (S)-Malate:CoA ligase (ADP-forming) (EC 6.2.1.9), encoded by ADVE02_v2_12562 and ADVE02_v2_12563.
- NADP + Ethylmalonyl-CoA <-> NADPH + CO2 + Crotonyl-CoA in the cytosol. ethylmalonyl-CoA:NADP+ oxidoreductase (decarboxylating) (EC 1.3.1.85), encoded by ADVE02_v2_14369.
- Ethylmalonyl-CoA <-> (2R)-ethylmalonyl-CoA in the cytosol. (2S)-ethylmalonyl-CoA epimerase (EC 5.1.99.1), encoded by ADVE02_v2_14064.
- (2R)-ethylmalonyl-CoA <-> (2S)-Methylsuccinyl-CoA in the cytosol. (2R)-ethylmalonyl-CoA CoA-carbonylmutase (EC 5.4.99.63), encoded by ADVE02_v2_10884.

Genes: ADVE02_v2_14254, ADVE02_v2_14255, ADVE02_v2_14256, ADVE02_v2_13737, ADVE02_v2_10866, ADVE02_v2_11389, ADVE02_v2_12734, ADVE02_v2_12055, ADVE02_v2_13065, ADVE02_v2_14038, ADVE02_v2_11632, ADVE02_v2_12152, ADVE02_v2_11719, ADVE02_v2_12560, ADVE02_v2_12562, ADVE02_v2_12563, ADVE02_v2_14344, ADVE02_v2_14369, ADVE02_v2_14064, ADVE02_v2_10884